# Biosynthesis of cofactors - Bacillus tequilensis (part 2 of 2)
KEGG pathway bteq01240
Organism: Bacillus tequilensis (Prokaryotes > Bacteria > Bacilli > Bacillus)
Projected from a reference pathway through KEGG orthologs, so not all of it need apply to this organism.
Only part of this genome's gene assignments is listed here.

## Molybdenum cofactor biosynthesis, GTP => molybdenum cofactor (module M00880, complete in this genome)
5. Adenylated molybdopterin => Molybdoenzyme molybdenum cofactor. Adenylated molybdopterin + Molybdate <=> Molybdoenzyme molybdenum cofactor + AMP + H2O (R09735, EC 2.10.1.1). Catalysed by molybdopterin molybdotransferase: G4P54_07475.

## Adenine ribonucleotide biosynthesis, IMP => ADP,ATP (module M00049, complete in this genome)
1. IMP => N6-(1,2-Dicarboxyethyl)-AMP. GTP + IMP + L-Aspartate <=> GDP + Orthophosphate + N6-(1,2-Dicarboxyethyl)-AMP (R01135, EC 6.3.4.4). Catalysed by adenylosuccinate synthase: purA (G4P54_20685).
2. N6-(1,2-Dicarboxyethyl)-AMP => AMP. N6-(1,2-Dicarboxyethyl)-AMP <=> Fumarate + AMP (R01083, EC 4.3.2.2). Catalysed by adenylosuccinate lyase: purB (G4P54_03500).
3. AMP => ADP. ATP + AMP <=> 2 ADP (R00127, EC 2.7.4.3). Catalysed by adenylate kinase: G4P54_00830.
4. ADP => ATP. ATP + NDP <=> ADP + Nucleoside triphosphate (R00331, EC 2.7.4.6). Catalysed by nucleoside-diphosphate kinase: ndk.

## Lipoic acid biosynthesis, animals and bacteria, octanoyl-ACP => dihydrolipoyl-H => dihydrolipoyl-E2 (module M00883, complete in this genome)
1. Octanoyl-[acp] => [Glycine cleavage system H]-N6-octanoyl-L-lysine. Octanoyl-[acp] + Glycine cleavage system H <=> [Glycine cleavage system H]-N6-octanoyl-L-lysine + Acyl-carrier protein (R12428, EC 2.3.1.181). Catalysed by lipoyl(octanoyl) transferase: lipM (G4P54_12840).
2. [Glycine cleavage system H]-N6-octanoyl-L-lysine => Dihydrolipoylprotein. [Glycine cleavage system H]-N6-octanoyl-L-lysine + [Fe-S] cluster scaffold protein carrying a [4Fe-4S]2+ cluster + 2 S-Adenosyl-L-methionine + 2 Reduced [2Fe-2S] ferredoxin + 8 H+ <=> Dihydrolipoylprotein + [Fe-S] cluster scaffold protein + 2 Hydrogen sulfide + 4 Fe2+ + 2 L-Methionine + 2 5'-Deoxyadenosine + 2 Oxidized [2Fe-2S] ferredoxin (R12424, EC 2.8.1.8). Catalysed by lipoyl synthase: lipA (G4P54_16475).
3. Dihydrolipoylprotein => Enzyme N6-(dihydrolipoyl)lysine. Dihydrolipoylprotein + Lipoyl-carrier protein E2 <=> Glycine cleavage system H + Enzyme N6-(dihydrolipoyl)lysine (R12432, EC 2.3.1.204). Catalysed by lipoyl-[GcvH]:protein N-lipoyltransferase: ywfL (G4P54_19410).

## Heme biosynthesis, plants and bacteria, glutamate => heme (module M00121, partly present)
1. L-Glutamate => L-Glutamyl-tRNA(Glu). tRNA(Glu) + L-Glutamate + ATP <=> L-Glutamyl-tRNA(Glu) + Diphosphate + AMP (R05578, EC 6.1.1.24). Catalysed by nondiscriminating glutamyl-tRNA synthetase: G4P54_00605.
2. L-Glutamyl-tRNA(Glu) => (S)-4-Amino-5-oxopentanoate. Reaction R04109 (G4P54_14355), as in step 1 of module M00926.
3. (S)-4-Amino-5-oxopentanoate => 5-Aminolevulinate. Reaction R02272 (G4P54_04550, hemL), as in step 2 of module M00926.
4. 5-Aminolevulinate => Porphobilinogen. Reaction R00036 (hemB), as in step 3 of module M00926.
5. Porphobilinogen => Hydroxymethylbilane. Reaction R00084 (hemC), as in step 4 of module M00926.
6. Hydroxymethylbilane => Uroporphyrinogen III. Reaction R03165 (G4P54_06470, G4P54_14340, cobA), as in step 5 of module M00926.
7. Uroporphyrinogen III => Coproporphyrinogen III. Reaction R03197 (hemE), as in step 6 of module M00926.
8. Coproporphyrinogen III => Protoporphyrinogen IX. Coproporphyrinogen III + 2 S-Adenosyl-L-methionine <=> Protoporphyrinogen IX + 2 CO2 + 2 L-Methionine + 2 5'-Deoxyadenosine (R06895, EC 1.3.98.3). Catalysed by oxygen-independent coproporphyrinogen III oxidase: G4P54_05215, G4P54_13330.
9. Protoporphyrinogen IX => Protoporphyrin. Protoporphyrinogen IX + 3 Oxygen <=> Protoporphyrin + 3 Hydrogen peroxide (R03222, EC 1.3.3.4). Catalysed by protoporphyrinogen/coproporphyrinogen III oxidase: hemY.
10. Protoporphyrin => Heme. Protoporphyrin + Fe2+ <=> Heme + 2 H+ (R00310, EC 4.98.1.1). Catalysed by protoporphyrin/coproporphyrin ferrochelatase: hemH.

## Pimeloyl-ACP biosynthesis, BioC-BioH pathway, malonyl-ACP => pimeloyl-ACP (module M00572, partly present)
1. Malonyl-[acyl-carrier protein] => Malonyl-[acp] methyl ester. Reaction R09543.
2. Malonyl-[acp] methyl ester => 3-Ketoglutaryl-[acp] methyl ester. Malonyl-[acp] methyl ester + Malonyl-[acyl-carrier protein] <=> 3-Ketoglutaryl-[acp] methyl ester + CO2 + Acyl-carrier protein (R10115, EC 2.3.1.179). Catalysed by 3-oxoacyl-[acyl-carrier-protein] synthase II: fabF (G4P54_05965), fabF (G4P54_20855).
3. 3-Ketoglutaryl-[acp] methyl ester => 3-Hydroxyglutaryl-[acp] methyl ester. 3-Ketoglutaryl-[acp] methyl ester + NADPH + H+ <=> 3-Hydroxyglutaryl-[acp] methyl ester + NADP+ (R10116, EC 1.1.1.100). Catalysed by 3-oxoacyl-[acyl-carrier protein] reductase: G4P54_03100, fabG (G4P54_08310), G4P54_08790, G4P54_14995, G4P54_16865, G4P54_17235.
4. 3-Hydroxyglutaryl-[acp] methyl ester => Enoylglutaryl-[acp] methyl ester. 3-Hydroxyglutaryl-[acp] methyl ester <=> Enoylglutaryl-[acp] methyl ester + H2O (R10117, EC 4.2.1.59). Catalysed by 3-hydroxyacyl-[acyl-carrier-protein] dehydratase: G4P54_02210, fabZ (G4P54_18695).
5. Enoylglutaryl-[acp] methyl ester => Glutaryl-[acp] methyl ester. Enoylglutaryl-[acp] methyl ester + NADPH + H+ <=> Glutaryl-[acp] methyl ester + NADP+ (R10118, EC 1.3.1.10). Catalysed by enoyl-[acyl-carrier protein] reductase I: fabI (G4P54_06165).
6. Glutaryl-[acp] methyl ester => 3-Ketopimeloyl-[acp] methyl ester. Glutaryl-[acp] methyl ester + Malonyl-[acyl-carrier protein] <=> 3-Ketopimeloyl-[acp] methyl ester + CO2 + Acyl-carrier protein (R10119, EC 2.3.1.179). Catalysed by 3-oxoacyl-[acyl-carrier-protein] synthase II: fabF.
7. 3-Ketopimeloyl-[acp] methyl ester => 3-Hydroxypimeloyl-[acp] methyl ester. 3-Ketopimeloyl-[acp] methyl ester + NADPH + H+ <=> 3-Hydroxypimeloyl-[acp] methyl ester + NADP+ (R10120, EC 1.1.1.100). Catalysed by 3-oxoacyl-[acyl-carrier protein] reductase: G4P54_03100, fabG, G4P54_08790, G4P54_14995, G4P54_16865, G4P54_17235.
8. 3-Hydroxypimeloyl-[acp] methyl ester => Enoylpimeloyl-[acp] methyl ester. 3-Hydroxypimeloyl-[acp] methyl ester <=> Enoylpimeloyl-[acp] methyl ester + H2O (R10121, EC 4.2.1.59). Catalysed by 3-hydroxyacyl-[acyl-carrier-protein] dehydratase: G4P54_02210, fabZ.
9. Enoylpimeloyl-[acp] methyl ester => Pimeloyl-[acyl-carrier protein] methyl ester. Enoylpimeloyl-[acp] methyl ester + NADPH + H+ <=> Pimeloyl-[acyl-carrier protein] methyl ester + NADP+ (R10122, EC 1.3.1.10). Catalysed by enoyl-[acyl-carrier protein] reductase I: fabI.
10. Pimeloyl-[acyl-carrier protein] methyl ester => Pimeloyl-[acyl-carrier protein]. Reaction R09725.

## De novo pyrimidine biosynthesis, glutamine (+ PRPP) => UMP (module M00051, partly present)
1. L-Glutamine => Carbamoyl phosphate. 2 ATP + L-Glutamine + HCO3- + H2O <=> 2 ADP + Orthophosphate + L-Glutamate + Carbamoyl phosphate (R00575, EC 6.3.5.5). Catalysed by carbamoyl-phosphate synthase large subunit: G4P54_05915, carB (G4P54_08115); carbamoyl-phosphate synthase small subunit: G4P54_05910, carA (G4P54_08110).
2. Carbamoyl phosphate => N-Carbamoyl-L-aspartate. Carbamoyl phosphate + L-Aspartate <=> Orthophosphate + N-Carbamoyl-L-aspartate (R01397, EC 2.1.3.2). Catalysed by aspartate carbamoyltransferase catalytic subunit: G4P54_08100.
3. N-Carbamoyl-L-aspartate => (S)-Dihydroorotate. (S)-Dihydroorotate + H2O <=> N-Carbamoyl-L-aspartate (R01993, EC 3.5.2.3). Catalysed by dihydroorotase: G4P54_08105.
4. (S)-Dihydroorotate => Orotate. (S)-Dihydroorotate + NAD+ <=> Orotate + H+ + NADH (R01869, EC 1.3.1.14). Catalysed by dihydroorotate dehydrogenase electron transfer subunit: pyrK (G4P54_08120); dihydroorotate dehydrogenase (NAD+) catalytic subunit: G4P54_08125.
5. Orotate + 5-Phospho-alpha-D-ribose 1-diphosphate => Orotidine 5'-phosphate. Orotidine 5'-phosphate + Diphosphate <=> Orotate + 5-Phospho-alpha-D-ribose 1-diphosphate (R01870, EC 2.4.2.10). Catalysed by orotate phosphoribosyltransferase: G4P54_08135.
6. Orotidine 5'-phosphate => UMP. Orotidine 5'-phosphate <=> UMP + CO2 (R00965, EC 4.1.1.23). Catalysed by orotidine-5'-phosphate decarboxylase: pyrF (G4P54_08130).

## C1-unit interconversion, prokaryotes (module M00140, partly present)
1. Tetrahydrofolate => 5,10-Methylenetetrahydrofolate. 5,10-Methylenetetrahydrofolate + Glycine + H2O <=> Tetrahydrofolate + L-Serine (R00945, EC 2.1.2.1). Catalysed by glycine hydroxymethyltransferase: glyA (G4P54_19025).
2. 5,10-Methylenetetrahydrofolate <=> 5,10-Methenyltetrahydrofolate. 5,10-Methylenetetrahydrofolate + NADP+ <=> 5,10-Methenyltetrahydrofolate + NADPH (R01220, EC 1.5.1.5). Catalysed by methylenetetrahydrofolate dehydrogenase (NADP+) / methenyltetrahydrofolate cyclohydrolase: folD (G4P54_12730).
3. 5,10-Methenyltetrahydrofolate <=> 10-Formyltetrahydrofolate. 5,10-Methenyltetrahydrofolate + H2O <=> 10-Formyltetrahydrofolate + H+ (R01655, EC 3.5.4.9). Catalysed by methylenetetrahydrofolate dehydrogenase (NADP+) / methenyltetrahydrofolate cyclohydrolase: folD.
4. 10-Formyltetrahydrofolate => Tetrahydrofolate. Reaction R00943.

## Further reactions
- 4-Hydroxy-3-polyprenylbenzoate => 2-Polyprenylphenol. 2-Polyprenylphenol + CO2 <=> 4-Hydroxy-3-polyprenylbenzoate (R04985, EC 4.1.1.98). Catalysed by flavin prenyltransferase: G4P54_02015.
- 2-Methoxy-6-all-trans-polyprenyl-1,4-benzoquinol => 5-Methoxy-2-methyl-3-(all-trans-polyprenyl)benzene-1,4-diol. S-Adenosyl-L-methionine + 2-Methoxy-6-all-trans-polyprenyl-1,4-benzoquinol <=> S-Adenosyl-L-homocysteine + 5-Methoxy-2-methyl-3-(all-trans-polyprenyl)benzene-1,4-diol (R09737, EC 2.1.1.201). Catalysed by demethylmenaquinone methyltransferase / 2-methoxy-6-polyprenyl-1,4-benzoquinol methylase: menG.
- Cob(II)yrinate a,c diamide => Adenosyl cobyrinate a,c diamide. 2 ATP + 2 Cob(II)yrinate a,c diamide + [Reduced NADPH---hemoprotein reductase] <=> 2 Triphosphate + 2 Adenosyl cobyrinate a,c diamide + [Oxidized NADPH---hemoprotein reductase] (R12184, EC 2.5.1.17). Catalysed by cob(I)alamin adenosyltransferase: G4P54_16995.
- D-Fructose 6-phosphate => D-Mannose 6-phosphate. D-Mannose 6-phosphate <=> D-Fructose 6-phosphate (R00772, EC 5.3.1.8). Catalysed by mannose-6-phosphate isomerase: manA (G4P54_03205), manA (G4P54_18395).
- D-Glucose 1-phosphate => UDP-glucose. UTP + D-Glucose 1-phosphate <=> Diphosphate + UDP-glucose (R00289, EC 2.7.7.9). Catalysed by UTP--glucose-1-phosphate uridylyltransferase: G4P54_15620, galU (G4P54_18330).
- UDP-glucose => UDP-glucuronate. UDP-glucose + H2O + 2 NAD+ <=> UDP-glucuronate + 2 NADH + 2 H+ (R00286, EC 1.1.1.22). Catalysed by UDPglucose 6-dehydrogenase: G4P54_15625, tuaD (G4P54_18280), uglF (G4P54_18630).
- 2-Oxo-3-hydroxy-4-phosphobutanoate <=> O-Phospho-4-hydroxy-L-threonine. O-Phospho-4-hydroxy-L-threonine + 2-Oxoglutarate <=> 2-Oxo-3-hydroxy-4-phosphobutanoate + L-Glutamate (R05085, EC 2.6.1.52). Catalysed by phosphoserine aminotransferase: serC (G4P54_05325).
- Thiamin monophosphate => Thiamine. Thiamin monophosphate + H2O <=> Thiamine + Orthophosphate (R02135, EC 3.1.3.1). Catalysed by alkaline phosphatase: phoB, G4P54_05010.
- Thiamine => Thiamin diphosphate. ATP + Thiamine <=> AMP + Thiamin diphosphate (R00619, EC 2.7.6.2). Catalysed by thiamine pyrophosphokinase: G4P54_08255.
- Dethiobiotin => Biotin. Dethiobiotin + Sulfur donor + 2 S-Adenosyl-L-methionine + 2 e- + 2 H+ <=> Biotin + 2 L-Methionine + 2 5'-Deoxyadenosine (R01078, EC 2.8.1.6). Catalysed by biotin synthase: bioB (G4P54_15330).
- Phosphoenolpyruvate => (2R)-O-Phospho-3-sulfolactate. (2R)-O-Phospho-3-sulfolactate <=> Sulfite + Phosphoenolpyruvate (R07476, EC 4.4.1.19). Catalysed by phosphosulfolactate synthase: G4P54_05790.
- (2R)-O-Phospho-3-sulfolactate => (2R)-3-Sulfolactate. (2R)-O-Phospho-3-sulfolactate + H2O <=> (2R)-3-Sulfolactate + Orthophosphate (R05789, EC 3.1.3.71). Catalysed by 2-phosphosulfolactate phosphatase: G4P54_05785.
- 3-Aminopropanal => beta-Alanine. 3-Aminopropanal + NAD+ + H2O <=> beta-Alanine + NADH + H+ (R00904, EC 1.2.1.3). Catalysed by aldehyde dehydrogenase (NAD+): dhaS (G4P54_11100), G4P54_19530, G4P54_19975, G4P54_20435.
- [Lipoyl-carrier protein E2]-N6-octanoyl-L-lysine => Enzyme N6-(dihydrolipoyl)lysine. [Lipoyl-carrier protein E2]-N6-octanoyl-L-lysine + [Fe-S] cluster scaffold protein carrying a [4Fe-4S]2+ cluster + 2 S-Adenosyl-L-methionine + 2 Reduced [2Fe-2S] ferredoxin + 8 H+ <=> Enzyme N6-(dihydrolipoyl)lysine + [Fe-S] cluster scaffold protein + 2 Hydrogen sulfide + 4 Fe2+ + 2 L-Methionine + 2 5'-Deoxyadenosine + 2 Oxidized [2Fe-2S] ferredoxin (R12423, EC 2.8.1.8). Catalysed by lipoyl synthase: lipA.
- D-Ribose 5-phosphate + D-Glyceraldehyde 3-phosphate + L-Glutamine => Pyridoxal phosphate. D-Ribose 5-phosphate + D-Glyceraldehyde 3-phosphate + L-Glutamine <=> Pyridoxal phosphate + L-Glutamate + 3 H2O + Orthophosphate (R10089, EC 4.3.3.6). Catalysed by pyridoxal 5'-phosphate synthase pdxS subunit: pdxS (G4P54_00080); pyridoxal 5'-phosphate synthase pdxT subunit: pdxT (G4P54_00085).
- 4-Amino-4-deoxychorismate => 4-Aminobenzoate. 4-Amino-4-deoxychorismate <=> 4-Aminobenzoate + Pyruvate (R05553, EC 4.1.3.38). Catalysed by 4-amino-4-deoxychorismate lyase: pabC (G4P54_00450).
- Phylloquinone => Phylloquinol. Phylloquinone + NADH + H+ <=> Phylloquinol + NAD+ (R03816, EC 1.6.5.2). Catalysed by NAD(P)H dehydrogenase (quinone): G4P54_04810.
- Heme => Heme O. Heme + H2O + trans,trans-Farnesyl diphosphate <=> Heme O + Diphosphate (R07411, EC 2.5.1.141). Catalysed by heme o synthase: cyoE (G4P54_06390), G4P54_07795.
- Heme O => Heme A. Heme O + H2O + 2 Acceptor <=> Heme A + 2 Reduced acceptor (R07412, EC 1.17.99.9). Catalysed by heme a synthase: ctaA (G4P54_07790).
- GTP => 7,8-Dihydroneopterin 3'-triphosphate. GTP + H2O <=> 7,8-Dihydroneopterin 3'-triphosphate + Formate (R00424, EC 3.5.4.16). Catalysed by GTP cyclohydrolase IA: folE.
- 7,8-Dihydroneopterin 3'-triphosphate => 6-Pyruvoyltetrahydropterin. 7,8-Dihydroneopterin 3'-triphosphate <=> 6-Pyruvoyltetrahydropterin + Triphosphate (R04286, EC 4.2.3.12). Catalysed by 6-pyruvoyltetrahydropterin/6-carboxytetrahydropterin synthase: queD (G4P54_07200).
- 4-Methyl-5-(2-phosphooxyethyl)thiazole + 4-Amino-5-hydroxymethyl-2-methylpyrimidine diphosphate => Thiamin monophosphate. 4-Amino-5-hydroxymethyl-2-methylpyrimidine diphosphate + 4-Methyl-5-(2-phosphooxyethyl)thiazole <=> Diphosphate + Thiamin monophosphate (R03223, EC 2.5.1.3). Catalysed by thiamine-phosphate pyrophosphorylase: G4P54_19700.
- Menaquinone => Menaquinol. Menaquinone + H+ + NADH <=> Menaquinol + NAD+ (R02964, EC 1.6.5.2). Catalysed by NAD(P)H dehydrogenase (quinone): G4P54_04810.
- NAD+ => NADP+. ATP + NAD+ <=> ADP + NADP+ (R00104, EC 2.7.1.23). Catalysed by NAD+ kinase: G4P54_06110, G4P54_15050.
- Dihydrofolate <=> Folate. Dihydrofolate + NAD+ <=> Folate + NADH + H+ (R02235, EC 1.5.1.3). Catalysed by dihydrofolate reductase: G4P54_11440.
- Folate => Tetrahydrofolate. Tetrahydrofolate + 2 NAD+ <=> Folate + 2 NADH + 2 H+ (R00937, EC 1.5.1.3). Catalysed by dihydrofolate reductase: G4P54_11440.
- Tetrahydrofolate <=> THF-L-glutamate. ATP + Tetrahydrofolate + L-Glutamate <=> ADP + Orthophosphate + THF-L-glutamate (R00942, EC 6.3.2.17). Catalysed by dihydrofolate synthase / folylpolyglutamate synthase: G4P54_14305.
- Folate => Tetrahydrofolate. Tetrahydrofolate + 2 NADP+ <=> Folate + 2 NADPH + 2 H+ (R00940, EC 1.5.1.3). Catalysed by dihydrofolate reductase: G4P54_11440.
- Dihydrofolate <=> Folate. Dihydrofolate + NADP+ <=> Folate + NADPH + H+ (R02236, EC 1.5.1.3). Catalysed by dihydrofolate reductase: G4P54_11440.
- Thiamine => 5-(2-Hydroxyethyl)-4-methylthiazole + 4-Amino-5-hydroxymethyl-2-methylpyrimidine. Thiamine + H2O <=> 4-Amino-5-hydroxymethyl-2-methylpyrimidine + 5-(2-Hydroxyethyl)-4-methylthiazole + H+ (R02133, EC 3.5.99.2). Catalysed by thiaminase (transcriptional activator TenA): tenA (G4P54_06130).
- 4-Amino-5-hydroxymethyl-2-methylpyrimidine => 4-Amino-2-methyl-5-(phosphooxymethyl)pyrimidine. ATP + 4-Amino-5-hydroxymethyl-2-methylpyrimidine <=> ADP + 4-Amino-2-methyl-5-(phosphooxymethyl)pyrimidine (R03471, EC 2.7.1.49). Catalysed by hydroxymethylpyrimidine/phosphomethylpyrimidine kinase: thiD.
- 5-(2-Hydroxyethyl)-4-methylthiazole => 4-Methyl-5-(2-phosphooxyethyl)thiazole. ATP + 5-(2-Hydroxyethyl)-4-methylthiazole <=> ADP + 4-Methyl-5-(2-phosphooxyethyl)thiazole (R04448, EC 2.7.1.50). Catalysed by hydroxyethylthiazole kinase: thiM (G4P54_19705).
- Enzyme N6-(dihydrolipoyl)lysine <=> Enzyme N6-(lipoyl)lysine. Enzyme N6-(dihydrolipoyl)lysine + NAD+ <=> Enzyme N6-(lipoyl)lysine + NADH + H+ (R07618, EC 1.8.1.4). Catalysed by dihydrolipoyl dehydrogenase: lpdA (G4P54_04240), lpdA (G4P54_07645), lpdA (G4P54_12595).
- Pyridoxal <=> Pyridoxal phosphate. ATP + Pyridoxal <=> ADP + Pyridoxal phosphate (R00174, EC 2.7.1.35). Catalysed by pyridoxine kinase: G4P54_19560.
- L-Methionine => S-Adenosyl-L-methionine. Orthophosphate + Diphosphate + S-Adenosyl-L-methionine <=> ATP + L-Methionine + H2O (R00177, EC 2.5.1.6). Catalysed by S-adenosylmethionine synthetase: metK (G4P54_15490).
- Nicotinate => Nicotinate D-ribonucleotide. Nicotinate D-ribonucleotide + Diphosphate + ADP + Orthophosphate <=> Nicotinate + 5-Phospho-alpha-D-ribose 1-diphosphate + ATP + H2O + H+ (R01724, EC 6.3.4.21). Catalysed by nicotinate phosphoribosyltransferase: G4P54_16190.
- Cob(I)alamin => Cobamide coenzyme. ATP + Cob(I)alamin <=> Triphosphate + Cobamide coenzyme (R01492, EC 2.5.1.17). Catalysed by cob(I)alamin adenosyltransferase: G4P54_16995.
- Pyridoxine <=> Pyridoxine phosphate. ATP + Pyridoxine <=> ADP + Pyridoxine phosphate (R01909, EC 2.7.1.35). Catalysed by pyridoxine kinase: G4P54_19560.
- L-Cysteine => [Enzyme]-S-sulfanylcysteine. [Enzyme]-cysteine + L-Cysteine <=> [Enzyme]-S-sulfanylcysteine + L-Alanine (R07460, EC 2.8.1.7). Catalysed by cysteine desulfurase: G4P54_14005, G4P54_14200, G4P54_15075.
- Octanoic acid => [Lipoyl-carrier protein E2]-N6-octanoyl-L-lysine. ATP + Octanoic acid + Lipoyl-carrier protein E2 <=> [Lipoyl-carrier protein E2]-N6-octanoyl-L-lysine + AMP + Diphosphate (R12429, EC 6.3.1.20). Catalysed by lipoate---protein ligase: G4P54_05440.
- 7,8-Dihydrobiopterin => Tetrahydrobiopterin. Tetrahydrobiopterin + NADP+ <=> 7,8-Dihydrobiopterin + NADPH + H+ (R11765, EC 1.5.1.3). Catalysed by dihydrofolate reductase: G4P54_11440.
- THF-polyglutamate <=> THF-polyglutamate. ATP + THF-polyglutamate(n) + L-Glutamate <=> ADP + Orthophosphate + THF-polyglutamate(n+1) (R04241, EC 6.3.2.17). Catalysed by dihydrofolate synthase / folylpolyglutamate synthase: G4P54_14305.

## Modules complete in this genome
- Riboflavin biosynthesis, plants and bacteria, GTP => riboflavin/FMN/FAD (M00125)
- Tetrahydrofolate biosynthesis, GTP => THF (M00126)
- Adenine ribonucleotide biosynthesis, IMP => ADP,ATP (M00049)
- Pyrimidine ribonucleotide biosynthesis, UMP => UDP/UTP,CDP/CTP (M00052)
- NAD biosynthesis, aspartate => quinolinate => NAD (M00115)
- Menaquinone biosynthesis, chorismate (+ polyprenyl-PP) => menaquinol (M00116)
- Pantothenate biosynthesis, valine/L-aspartate => pantothenate (M00119)
- Coenzyme A biosynthesis, pantothenate => CoA (M00120)
- Siroheme biosynthesis, glutamyl-tRNA => siroheme (M00846)
- Lipoic acid biosynthesis, animals and bacteria, octanoyl-ACP => dihydrolipoyl-H => dihydrolipoyl-E2 (M00883)
- Molybdenum cofactor biosynthesis, GTP => molybdenum cofactor (M00880)
- Heme biosynthesis, bacteria, glutamyl-tRNA => coproporphyrin III => heme (M00926)
- Pyridoxal phosphate biosynthesis, R5P + glyceraldehyde-3P + glutamine => pyridoxal-P (M00916)
- Thiamine biosynthesis, prokaryotes, AIR (+ DXP/glycine) => TMP/TPP (M00895)
